658665.0 (lanl/friendlyNets): Starch and sucrose metabolism
Organism: Dorea sp. D27
5 reactions and 5 genes.
The model file names no subsystems; reactions are grouped by the subsystem or pathway that their identifiers have in BiGG, VMH, KEGG or MetaCyc, so a group may be only a fragment of its pathway.

reaction | equation | compartment | EC | gene rule | PMID
rxn00695_c0: ATP:alpha-D-glucose-1-phosphate adenylyltransferase | ATP + Glucose-1-phosphate → ADPglucose + PPi | cytosol | 2.7.7.27 | WP_049730394.1 or WP_049730395.1 | -
rxn01132_c0: Maltose:phosphate 1-beta-D-glucosyltransferase | Phosphate + Maltose ⇌ beta-D-Glucose 1-phosphate + D-Glucose | cytosol | 2.4.1.8 | WP_049729145.1 or WP_049729635.1 | -
rxn08127_c0: Amylomaltase (maltotetraose) | Maltose + Maltotetraose ⇌ D-Glucose + Maltopentaose | cytosol | 2.4.1.25, 2.4.1.8, 3.2.1.20 | WP_049729848.1 | -
rxn08128_c0: Amylomaltase (maltopentaose) | Maltose + Maltopentaose ⇌ Maltohexaose + D-Glucose | cytosol | 2.4.1.25, 2.4.1.8, 3.2.1.20 | WP_049729848.1 | -
rxn08126_c0: Amylomaltase (maltotriose) | Amylotriose + Maltose ⇌ D-Glucose + Maltotetraose | cytosol | 2.4.1.25, 2.4.1.8, 3.2.1.20 | WP_049729848.1 | -

Genes: WP_049729848.1, WP_049730394.1, WP_049730395.1, WP_049729145.1, WP_049729635.1